Two-component system - Novosphingobium sp. BL-52-GroH
KEGG pathway novb02020
Organism: Novosphingobium sp. BL-52-GroH (Prokaryotes > Bacteria > Alphaproteobacteria > Novosphingobium)
Derived from the reference map by orthology, which does not show that the pathway is active here.
Only part of this genome's gene assignments is listed here.
Class: Environmental Information Processing > Signal transduction

Interactions and regulation (reference wiring, genes placed by orthology):
- ACFFDA_28985 [cckA] activates ACFFDA_28410 [chpT] by phosphorylation.
- ACFFDA_28410 [chpT] inhibits cpdR by phosphorylation.

Genes:
- petA (ACFFDA_21060): ubiquinol-cytochrome c reductase iron-sulfur subunit [K00411; EC 7.1.1.8]
- ACFFDA_04685: acetyl-CoA acetyltransferase [K00626; EC 2.3.1.9]
- bktB (ACFFDA_05485): beta-ketothiolase BktB [K00626; EC 2.3.1.9]
- wecB (ACFFDA_21685): UDP-N-acetylglucosamine 2-epimerase (non-hydrolysing) [K01791; EC 5.1.3.14]
- glnA (ACFFDA_20605): glutamine synthetase [K01915; EC 6.3.1.2]
- cpaB (ACFFDA_04195): Flp pilus assembly protein CpaB [K02279]
- ACFFDA_28660: type II and III secretion system protein family protein [K02280]
- dnaA (ACFFDA_26350): chromosomal replication initiator protein [K02313]
- ACFFDA_19975: sigma-70 family RNA polymerase sigma factor [K02405]
- ACFFDA_20010: MotA/TolQ/ExbB proton channel family protein [K02556]
- motA (ACFFDA_20070): flagellar motor stator protein MotA [K02556]
- motA (ACFFDA_23130): flagellar motor stator protein MotA [K02556]
- ACFFDA_04155: Flp family type IVb pilin [K02651]
- rpoN (ACFFDA_19165): RNA polymerase sigma-54 factor [K03092]
- ACFFDA_11005: chemotaxis protein CheW [K03408]
- uraH (ACFFDA_27605): 5-hydroxyisourate hydrolase [K07127; EC 3.5.2.17]
- ACFFDA_28985: ATP-binding protein [K13587; EC 2.7.13.3]
- ACFFDA_28410: histidine phosphotransferase family protein [K13588]
- cpdR (ACFFDA_29215): two-component system, cell cycle response regulator CpdR [K13589]
- ACFFDA_23005: ATP-binding protein [K15011; EC 2.7.13.3]
